Homologous recombination - Streptomyces sp. PAMC 26508
KEGG pathway strp03440
Organism: Streptomyces sp. PAMC 26508 (Prokaryotes > Bacteria > Actinomycetota > Streptomyces)
Genes are placed on KEGG's reference pathway by orthology. The organism may not use every step.
Class: Genetic Information Processing > Replication and repair

Homologous recombination (HR) is essential for the accurate repair of DNA double-strand breaks (DSBs), potentially lethal lesions. HR takes place in the late S-G2 phase of the cell cycle and involves the generation of a single-stranded region of DNA, followed by strand invasion, formation of a Holliday junction, DNA synthesis using the intact strand as a template, branch migration and resolution. It is investigated that RecA/Rad51 family proteins play a central role. The breast cancer susceptibility protein Brca2 and the RecQ helicase BLM (Bloom syndrome mutated) are tumor suppressors that maintain genome integrity, at least in part, through HR.

Genes:
- F750_2511: putative single-strand DNA-binding protein [K03111]
- F750_3603: single-stranded DNA-binding protein [K03111]
- recF (F750_3568): DNA recombination and repair protein RecF [K03629]
- recO (F750_2353): DNA recombination and repair protein RecO [K03584]
- recR (F750_3360): recombination protein RecR [K06187]
- recA (F750_5282): RecA [K03553]
- F750_1849: DNA polymerase I [K02335; EC 2.7.7.7]
- ruvA (F750_1276): holliday junction DNA helicase RuvA [K03550]
- ruvB (F750_1275): holliday junction DNA helicase RuvB [K03551; EC 5.6.2.4]
- ruvC (F750_1277): crossover junction endodeoxyribonuclease RuvC [K01159; EC 3.1.21.10]
- F750_1557: putative transcriptional regulator [K03655; EC 5.6.2.4]
- recG (F750_5112): ATP-dependent DNA helicase RecG [K03655; EC 5.6.2.4]
- yrrC (F750_2542): RecD-like DNA helicase YrrC [K03581; EC 3.1.11.5]
- F750_1925: DNA polymerase III alpha subunit [K02337; EC 2.7.7.7]
- F750_3369: DNA polymerase III beta subunit [K02338; EC 2.7.7.7]
- F750_3570: DNA polymerase III beta subunit [K02338; EC 2.7.7.7]
- F750_3751: DNA polymerase III subunits gamma and tau [K02343; EC 2.7.7.7]
- F750_2382: DNA polymerase III delta subunit [K02340; EC 2.7.7.7]
- F750_3299: DNA polymerase III delta prime subunit [K02341; EC 2.7.7.7]
- F750_1314: putative DNA polymerase III [K02342; EC 2.7.7.7]
- F750_1689: DNA polymerase III epsilon subunit [K02342; EC 2.7.7.7]
- F750_5670: putative DNA polymerase III epsilon subunit [K02342; EC 2.7.7.7]
- F750_1231: helicase PriA essential for oriC/DnaA-independent DNA replication [K04066; EC 5.6.2.4]
